Galactose metabolism in Candidatus Gastranaerophilales sp3 (metagenomic species pangenome msp_0897)
Subsystem of Gut microbiome atlas model msp_0897, a genome-scale metabolic model of Candidatus Gastranaerophilales sp3 (metagenomic species pangenome msp_0897). It holds 3 reactions.
The model file names no subsystems; reactions are grouped by the subsystem or pathway that their identifiers have in BiGG, VMH, KEGG or MetaCyc, so a group may be only a fragment of its pathway.

reaction | equation | compartment | EC | gene rule | PMID
UDPglucose 4-epimerase | UDP-glucose <=> UDP-galactose | cytosol | 5.1.3.2 | - | -
UDP-D-galactopyranose furanomutase | UDP-galactose <=> UDP-D-galacto-1,4-furanose | cytosol | 5.4.99.9 | - | -
alpha-D-Glucoside glucohydrolase | H2O + Sucrose => D-Glucose + D-Fructose | cytosol | 3.2.1.20, 3.2.1.26, 3.2.1.48 | - | -